Pathway: Tyrosine metabolism - Ochrobactrum sp. EEELCW01
KEGG pathway ocl00350
Organism: Ochrobactrum sp. EEELCW01 (Prokaryotes > Bacteria > Alphaproteobacteria > Ochrobactrum)
Projected from a reference pathway through KEGG orthologs, so not all of it need apply to this organism.
Only part of this genome's gene assignments is listed here.
Class: Metabolism > Amino acid metabolism

## Reactions
L-Tyrosine <=> 3-(4-Hydroxyphenyl)pyruvate. L-Tyrosine + 2-Oxoglutarate <=> 3-(4-Hydroxyphenyl)pyruvate + L-Glutamate (R00734, EC 2.6.1.9). Catalysed by histidinol-phosphate aminotransferase: GTN27_03335.
Succinate semialdehyde => Succinate. Succinate semialdehyde + NAD+ + H2O <=> Succinate + NADH + H+ (R00713, EC 1.2.1.16). Catalysed by succinate-semialdehyde dehydrogenase / glutarate-semialdehyde dehydrogenase: GTN27_09960, GTN27_12980.
Succinate semialdehyde => Succinate. Succinate semialdehyde + NADP+ + H2O <=> Succinate + NADPH + H+ (R00714, EC 1.2.1.16, 1.2.1.79). Catalysed by succinate-semialdehyde dehydrogenase / glutarate-semialdehyde dehydrogenase: GTN27_09960, GTN27_12980.
3,4-Dihydroxyphenylethyleneglycol <=> 3,4-Dihydroxymandelaldehyde. 3,4-Dihydroxyphenylethyleneglycol + NAD+ <=> 3,4-Dihydroxymandelaldehyde + NADH + H+ (R04880, EC 1.1.1.1). Catalysed by alcohol dehydrogenase: GTN27_05070; S-(hydroxymethyl)glutathione dehydrogenase / alcohol dehydrogenase: GTN27_00740; alcohol dehydrogenase, propanol-preferring: adhP (GTN27_01075).
